Cardiolipin Biosynthesis CL(i-13:0/14:0/14:0/a-21:0) (SMP0231280)

Organism: Homo sapiens
Category: Metabolite Pathway / Metabolic

Description
Cardiolipin (CL) is an important component of the inner mitochondrial membrane where it constitutes about 20% of the total lipid composition. It is essential for the optimal function of numerous enzymes that are involved in mitochondrial energy metabolism (Wikipedia). Cardiolipin biosynthesis occurs mainly in the mitochondria, but there also exists an alternative synthesis route for CDP-diacylglycerol that takes place in the endoplasmic reticulum. This second route may supplement this pathway. All membrane-localized enzymes are coloured dark green in the image. First, dihydroxyacetone phosphate (or glycerone phosphate) from glycolysis is used by the cytosolic enzyme glycerol-3-phosphate dehydrogenase [NAD(+)] to synthesize sn-glycerol 3-phosphate. Second, the mitochondrial outer membrane enzyme glycerol-3-phosphate acyltransferase esterifies an acyl-group to the sn-1 position of sn-glycerol 3-phosphate to form 1-acyl-sn-glycerol 3-phosphate (lysophosphatidic acid or LPA). Third, the enzyme 1-acyl-sn-glycerol-3-phosphate acyltransferase converts LPA into phosphatidic acid (PA or 1,2-diacyl-sn-glycerol 3-phosphate) by esterifying an acyl-group to the sn-2 position of the glycerol backbone. PA is then transferred to the inner mitochondrial membrane to continue cardiolipin synthesis. Fourth, magnesium-dependent phosphatidate cytidylyltransferase catalyzes the conversion of PA into CDP-diacylglycerol. Fifth, CDP-diacylglycerol--glycerol-3-phosphate 3-phosphatidyltransferase synthesizes phosphatidylglycerophosphate (PGP). Sixth, phosphatidylglycerophosphatase and protein-tyrosine phosphatase dephosphorylates PGP to form phosphatidylglycerol (PG). Last, cardiolipin synthase catalyzes the synthesis of cardiolipin by transferring a phosphatidyl group from a second CDP-diacylglycerol to PG. It requires a divalent metal cation cofactor.

Reactions among these elements
1. Dihydroxyacetone phosphate + NADH => Glycerol 3-phosphate + NAD; catalyst: Glycerol-3-phosphate dehydrogenase [NAD(+)], cytoplasmic (GPD1)
2. Isotridecanoyl-CoA + Glycerol 3-phosphate => Coenzyme A + LysoPA(i-13:0/0:0); catalyst: Glycerol-3-phosphate acyltransferase (GPAM)

Proteins
Glycerol-3-phosphate dehydrogenase [NAD(+)], cytoplasmic (GPD1, P21695); 1-Acyl-sn-glycerol-3-phosphate acyltransferase epsilon (AGPAT5, Q9NUQ2); Phosphatidate cytidylyltransferase 2 (CDS2, O95674); CDP-diacylglycerol--glycerol-3-phosphate 3-phosphatidyltransferase, mitochondrial (PGS1, Q32NB8); Phosphatidylglycerophosphatase and protein-tyrosine phosphatase 1 (PTPMT1, Q8WUK0); Cardiolipin synthase (CRLS1, Q9UJA2); Glycerol-3-phosphate acyltransferase

Genes in the diagram
GPAM

Metabolites
Coenzyme A; Cytidine monophosphate; Cytidine triphosphate; Dihydroxyacetone phosphate; Glycerol 3-phosphate; Hydrogen Ion; Isotridecanoyl-CoA; LysoPA(i-13:0/0:0); NAD; NADH; PG(16:0/16:0); Phosphate; Pyrophosphate; Tetradecanoyl-CoA ; Water

References
PMID 16678169, PMID 21173190, PMID 22409430, PMID 16460752, PMID 24549054, PMID 7772607, PMID 14702039, PMID 17974005